Riboflavin metabolism in an organism or community that the file does not name
Subsystem of LUCA_v0.0 (jnsturgis/LUCA_model), a genome-scale metabolic model of an organism or community that the file does not name. It holds 9 reactions.
The model file names no subsystems; reactions are grouped by the subsystem or pathway that their identifiers have in BiGG, VMH, KEGG or MetaCyc, so a group may be only a fragment of its pathway.

1. KEGG R07281 (R07281)
   D-Ribulose 5-phosphate -> L-3,4-Dihydroxybutan-2-one 4-phosphate + Formate  (compartment i)

2. KEGG R04457 (R04457)
   5-Amino-6-(1-D-ribitylamino)uracil + L-3,4-Dihydroxybutan-2-one 4-phosphate -> 6,7-Dimethyl-8-(D-ribityl)lumazine + 2 H2O + Orthophosphate  (compartment i)

3. KEGG R00066 (R00066)
   2 6,7-Dimethyl-8-(D-ribityl)lumazine -> Riboflavin + 5-Amino-6-(1-D-ribitylamino)uracil  (compartment i)

4. KEGG R00549 (R00549)
   ATP + Riboflavin -> ADP + FMN  (compartment i)

5. KEGG R00161 (R00161)
   ATP + FMN -> Diphosphate + FAD  (compartment i)

6. KEGG R00425 (R00425)
   GTP + 3 H2O -> Formate + 2,5-Diamino-6-(5-phospho-D-ribosylamino)pyrimidin-4(3H)-one + Diphosphate  (compartment i)

7. KEGG R03459 (R03459)
   2,5-Diamino-6-(5-phospho-D-ribosylamino)pyrimidin-4(3H)-one + H2O -> 5-Amino-6-(5'-phosphoribosylamino)uracil + Ammonia  (compartment i)

8. KEGG R03458 (R03458)
   5-Amino-6-(5'-phosphoribosylamino)uracil + NADPH + H+ -> 5-Amino-6-(5'-phospho-D-ribitylamino)uracil + NADP+  (compartment i)

9. KEGG R07280 (R07280)
   5-Amino-6-(5'-phospho-D-ribitylamino)uracil + H2O -> 5-Amino-6-(1-D-ribitylamino)uracil + Orthophosphate  (compartment i)